Model Exported from COBRA Toolbox (hongzhonglu/digital_cell_course): Reactions with no subsystem (part 7 of 15)
Organism: Saccharomyces cerevisiae S288C
3275 reactions and 699 genes.

reaction | equation | compartment | EC | gene rule | PMID
r_0018_2_rvs: 2-aminoadipate transaminase | 2-oxoglutarate + L-2-aminoadipate + 5.78849e-05 YGL202W → 2-oxoadipic acid + L-glutamate | cytoplasm | - | ARO8 [YGL202W] | -
r_0018_3_fwd: 2-aminoadipate transaminase | 2-oxoadipic acid + L-glutamate + 2.25416e-05 YJL060W → 2-oxoglutarate + L-2-aminoadipate | cytoplasm | - | BNA3 [YJL060W] | -
r_0018_3_rvs: 2-aminoadipate transaminase | 2-oxoglutarate + L-2-aminoadipate + 5.67825e-06 YJL060W → 2-oxoadipic acid + L-glutamate | cytoplasm | - | BNA3 [YJL060W] | -
r_0026_1: 2-keto-4-methylthiobutyrate transamination | 4-methylthio-2-oxobutanoate + L-glutamate + 5.87195e-05 YHR208W → 2-oxoglutarate + L-methionine | cytoplasm | - | BAT1 [YHR208W] | -
r_0068: 4-aminobutyrate transaminase | 2-oxoglutarate + gamma-aminobutyrate + 6.19354e-05 YGR019W → L-glutamate + succinic semialdehyde | cytoplasm | - | UGA1 [YGR019W] | -
r_0026_2: 2-keto-4-methylthiobutyrate transamination | 4-methylthio-2-oxobutanoate + L-glutamate + 4.92885e-05 YJR148W → 2-oxoglutarate + L-methionine | cytoplasm | - | BAT2 [YJR148W] | -
r_0216_fwd: aspartate transaminase | 2-oxoglutarate + L-aspartate + 1.43859e-06 YLR027C → L-glutamate + oxaloacetate | cytoplasm | - | AAT2 [YLR027C] | -
r_0026_3: 2-keto-4-methylthiobutyrate transamination | 4-methylthio-2-oxobutanoate + L-glutamate + 5.85027e-05 YGL202W → 2-oxoglutarate + L-methionine | cytoplasm | - | ARO8 [YGL202W] | -
r_0471_1: glutamate dehydrogenase (NADP) | H+ + ammonium + NADPH + 2-oxoglutarate + 1.76563e-06 YAL062W → H2O + NADP(+) + L-glutamate | cytoplasm | - | GDH3 [YAL062W] | -
r_0026_4: 2-keto-4-methylthiobutyrate transamination | 4-methylthio-2-oxobutanoate + L-glutamate + 9.42866e-06 YHR137W → 2-oxoglutarate + L-methionine | cytoplasm | - | ARO9 [YHR137W] | -
r_0471_2: glutamate dehydrogenase (NADP) | H+ + ammonium + NADPH + 2-oxoglutarate + 2.16988e-05 YOR375C → H2O + NADP(+) + L-glutamate | cytoplasm | - | GDH1 [YOR375C] | -
r_0216_rvs: aspartate transaminase | L-glutamate + oxaloacetate + 8.35397e-07 YLR027C → 2-oxoglutarate + L-aspartate | cytoplasm | - | AAT2 [YLR027C] | -
r_0472: glutamate synthase (NADH2) | H+ + NADH + 2-oxoglutarate + L-glutamine + 4.64397e-05 YDL171C → NAD + 2 L-glutamate | cytoplasm | - | GLT1 [YDL171C] | -
r_0346: dihydrofolate synthase | L-glutamate + ATP + 7,8-dihydropteroate + 3.19752e-07 YMR113W → H+ + phosphate + ADP + dihydrofolic acid | cytoplasm | - | FOL3 [YMR113W] | -
r_0344: dihydrofolate reductase | H+ + NADPH + dihydrofolic acid + 8.23141e-05 YOR236W → NADP(+) + THF | cytoplasm | - | DFR1 [YOR236W] | -
r_0177: aldehyde dehydrogenase (indole-3-acetaldehyde, NADP) | H2O + NADP(+) + indol-3-ylacetaldehyde + 9.93816e-06 YPL061W → 2 H+ + NADPH + indole-3-acetate | cytoplasm | - | ALD6 [YPL061W] | -
r_0234: C-3 sterol dehydrogenase | NADP(+) + zymosterol intermediate 1c + 0.000129427 YGL001C → NADPH + CO2 + zymosterol intermediate 2 | cytoplasm | - | ERG26 [YGL001C] | -
r_0237: C-3 sterol keto reductase (zymosterol) | H+ + NADPH + zymosterol intermediate 2 + 1.04633e-05 YLR100W → NADP(+) + zymosterol | cytoplasm | - | ERG27 [YLR100W] | -
r_0321: D-arabinose 1-dehydrogenase (NADP) | NADP(+) + D-arabinose + 1.4778e-05 YBR149W → H+ + NADPH + D-arabinono-1,4-lactone | cytoplasm | - | ARA1 [YBR149W] | -
r_0319: D-arabinono-1,4-lactone oxidase | oxygen + D-arabinono-1,4-lactone + 4.19508e-06 YML086C → H+ + hydrogen peroxide + dehydro-D-arabinono-1,4-lactone | cytoplasm | - | ALO1 [YML086C] | -
r_0487: glycerol dehydrogenase (NADP-dependent) | NADP(+) + glycerol + 0.00183934 YOR120W → H+ + NADPH + glycerone | cytoplasm | - | GCY1 [YOR120W] | - Closed in the default model.
r_0354_1: dihydroxyacetone kinase | ATP + glycerone + 4.27534e-06 YFL053W → H+ + ADP + dihydroxyacetone phosphate | cytoplasm | - | DAK2 [YFL053W] | -
r_0322_rvs: D-fructose 1-phosphate D-glyceraldehyde-3-phosphate-lyase | D-glyceraldehyde + dihydroxyacetone phosphate + 0.00283024 YKL060C → D-fructose 1-phosphate | cytoplasm | - | FBA1 [YKL060C] | -
r_0322_fwd: D-fructose 1-phosphate D-glyceraldehyde-3-phosphate-lyase | D-fructose 1-phosphate + 0.000172998 YKL060C → D-glyceraldehyde + dihydroxyacetone phosphate | cytoplasm | - | FBA1 [YKL060C] | -
r_0164_1: alcohol dehydrogenase (glycerol, NADP) | H+ + NADPH + D-glyceraldehyde + 2.05288e-05 YDR368W → NADP(+) + glycerol | cytoplasm | - | YPR1 [YDR368W] | -
r_0488: glycerol kinase | ATP + glycerol + 0.00109071 YHL032C → H+ + ADP + glycerol 3-phosphate | cytoplasm | - | GUT1 [YHL032C] | -
r_0489_1: glycerol-3-phosphatase | H2O + glycerol 3-phosphate + 8.06788e-05 YER062C → phosphate + glycerol | cytoplasm | - | GPP2 [YER062C] | -
r_0489_2: glycerol-3-phosphatase | H2O + glycerol 3-phosphate + 5.48591e-07 YIL053W → phosphate + glycerol | cytoplasm | - | GPP1 [YIL053W] | -
r_0659_fwd: isocitrate dehydrogenase (NADP) | NADP(+) + isocitrate + 3.91885e-05 YLR174W → NADPH + 2-oxoglutarate + CO2 | cytoplasm | - | IDP2 [YLR174W] | - Closed in the default model.
r_0659_rvs: isocitrate dehydrogenase (NADP) | NADPH + 2-oxoglutarate + CO2 + 3.63073e-05 YLR174W → NADP(+) + isocitrate | cytoplasm | - | IDP2 [YLR174W] | - Closed in the default model.
r_0662: isocitrate lyase | isocitrate + 8.09459e-06 YER065C → glyoxylate + succinate | cytoplasm | - | ICL1 [YER065C] | -
r_0156: alanine glyoxylate aminotransferase | L-alanine + glyoxylate + 1.9719e-05 YFL030W → pyruvate + L-glycine | cytoplasm | - | AGX1 [YFL030W] | -
r_0485: glutathione synthetase | ATP + L-glycine + L-gamma-glutamyl-L-cysteine + 0.000179086 YOL049W → H+ + phosphate + ADP + glutathione | cytoplasm | - | GSH2 [YOL049W] | -
r_0443: formaldehyde dehydrogenase | NAD + formaldehyde + glutathione + 1.14661e-06 YDL168W → H+ + NADH + S-formylglutathione | cytoplasm | - | SFA1 [YDL168W] | -
r_0987: S-formylglutathione hydralase | H2O + S-formylglutathione + 0.00013526 YJL068C → H+ + formate + glutathione | cytoplasm | - | YJL068C | -
r_0445: formate dehydrogenase | NAD + formate + 2.58217e-05 YOR388C → NADH + CO2 | cytoplasm | - | FDH1 [YOR388C] | -
r_0446_fwd: formate-tetrahydrofolate ligase | formate + ATP + THF + 4.00377e-06 YGR204W → phosphate + ADP + 10-formyl-THF | cytoplasm | - | ADE3 [YGR204W] | -
r_0446_rvs: formate-tetrahydrofolate ligase | phosphate + ADP + 10-formyl-THF + 0.000136144 YGR204W → formate + ATP + THF | cytoplasm | - | ADE3 [YGR204W] | -
r_0502_fwd: glycine hydroxymethyltransferase | L-serine + THF + 3.50794e-05 YLR058C → H2O + 5,10-methylenetetrahydrofolate + L-glycine | cytoplasm | - | SHM2 [YLR058C] | -
r_0080_1: 5,10-methylenetetrahydrofolate reductase (NADPH) | H+ + NADPH + 5,10-methylenetetrahydrofolate + 3.78659e-06 YGL125W → NADP(+) + 5-methyltetrahydrofolate | cytoplasm | - | MET13 [YGL125W] | -
r_0727: methionine synthase | 5-methyltetrahydrofolate + L-homocysteine + 1.64475e-05 YER091C → L-methionine + THF | cytoplasm | - | MET6 [YER091C] | -
r_0726_2: methionine adenosyltransferase | H2O + L-methionine + ATP + 0.00018264 YLR180W → phosphate + S-adenosyl-L-methionine + diphosphate | cytoplasm | - | SAM1 [YLR180W] | -
r_0146_fwd: adenosylmethionine-8-amino-7-oxononanoate transaminase | S-adenosyl-L-methionine + 8-amino-7-oxononanoate + 6.02634e-05 YNR058W → 7,8-diaminononanoate + S-adenosyl-4-methylthio-2-oxobutanoate | cytoplasm | - | BIO3 [YNR058W] | -
r_0146_rvs: adenosylmethionine-8-amino-7-oxononanoate transaminase | 7,8-diaminononanoate + S-adenosyl-4-methylthio-2-oxobutanoate + 1.59723e-06 YNR058W → S-adenosyl-L-methionine + 8-amino-7-oxononanoate | cytoplasm | - | BIO3 [YNR058W] | -
r_0359: diphthine synthase | S-adenosyl-L-methionine + 2-(3-amino-3-carboxypropyl)-L-histidine + 2.32559e-05 YLR172C → H+ + S-adenosyl-L-homocysteine + 2-[3-carboxy-3-(methylammonio)propyl]-L-histidine | cytoplasm | - | DPH5 [YLR172C] | -
r_4192_rvs: Cytochrome c lysine N-methyltransferase 1 (EC 2.1.1.59) | H+ + S-adenosyl-L-homocysteine + [cytochrome c]-N6-methyl-L-lysine + 8.27305e-05 YHR109W → S-adenosyl-L-methionine + [cytochrome c]-L-lysine | cytoplasm | - | CTM1 [YHR109W] | -
r_0541: hnRNP arginine N-methyltransferase | S-adenosyl-L-methionine + L-histidine + 0.000126367 YBR034C → H+ + S-adenosyl-L-homocysteine + N(pros)-methyl-L-histidine | cytoplasm | - | HMT1 [YBR034C] | -
r_4233_rvs: S-Adenosyl-L-methionine:protein-C-terminal-S-farnesyl-L-cysteine O-methyltransferase | S-adenosyl-L-homocysteine + Protein C-terminal S-farnesyl-L-cysteine methyl ester + 1.01746e-05 YDR410C → S-adenosyl-L-methionine + Protein C-terminal S-farnesyl-L-cysteine | cytoplasm | - | STE14 [YDR410C] | -
r_0544_1: homocysteine S-methyltransferase | S-adenosyl-L-methionine + L-homocysteine + 0.000138977 YLL062C → H+ + L-methionine + S-adenosyl-L-homocysteine | cytoplasm | - | MHT1 [YLL062C] | -
r_0729: methionyl-tRNA synthetase | L-methionine + ATP + tRNA(Met) + 0.000122725 YGR264C → AMP + diphosphate + Met-tRNA(Met) | cytoplasm | - | MES1 [YGR264C] | -
r_4047: protein pseudoreaction | 0.527012 Ala-tRNA(Ala) + 0.184592 Arg-tRNA(Arg) + 0.11682 Asn-tRNA(Asn) + 0.341731 Asp-tRNA(Asp) + 0.00758126 Cys-tRNA(Cys) + 0.12107 Gln-tRNA(Gln) + 0.34667 Glu-tRNA(Glu) + 0.333575 Gly-tRNA(Gly) + 0.0761572 His-tRNA(His) + 0.22135 Ile-tRNA(Ile) + 0.340467 Leu-tRNA(Leu) + 0.328751 Lys-tRNA(Lys) + 0.0582379 Met-tRNA(Met) + 0.153808 Phe-tRNA(Phe) + 0.189187 Pro-tRNA(Pro) + 0.212964 Ser-tRNA(Ser) + 0.219857 Thr-tRNA(Thr) + 0.0326224 Trp-tRNA(Trp) + 0.117165 Tyr-tRNA(Tyr) + 0.30394 Val-tRNA(Val) → 0.527012 tRNA(Ala) + 0.184592 tRNA(Arg) + 0.11682 tRNA(Asn) + 0.341731 tRNA(Asp) + 0.00758126 tRNA(Cys) + 0.12107 tRNA(Gln) + 0.34667 tRNA(Glu) + 0.333575 tRNA(Gly) + 0.0761572 tRNA(His) + 0.22135 tRNA(Ile) + 0.340467 tRNA(Leu) + 0.328751 tRNA(Lys) + 0.0582379 tRNA(Met) + 0.153808 tRNA(Phe) + 0.189187 tRNA(Pro) + 0.212964 tRNA(Ser) + 0.219857 tRNA(Thr) + 0.0326224 tRNA(Trp) + 0.117165 tRNA(Tyr) + 0.30394 tRNA(Val) + protein | cytoplasm | - | - | -
r_0157: alanyl-tRNA synthetase | L-alanine + ATP + tRNA(Ala) + 8.75741e-05 YOR335C → AMP + diphosphate + Ala-tRNA(Ala) | cytoplasm | - | ALA1 [YOR335C] | -
r_4218_rvs: D-aminoacyl-tRNA deacylase (DTD) (EC 3.1.1.96) (D-tyrosyl-tRNA(Tyr) deacylase) (Gly-tRNA(Ala) deacylase) (EC 3.1.1.-) | H+ + L-glycine + tRNA(Ala) + 0.00175427 YDL219W → H2O + Glycyl-tRNA(Ala) | cytoplasm | - | DTD1 [YDL219W] | -
r_4218_fwd: D-aminoacyl-tRNA deacylase (DTD) (EC 3.1.1.96) (D-tyrosyl-tRNA(Tyr) deacylase) (Gly-tRNA(Ala) deacylase) (EC 3.1.1.-) | H2O + Glycyl-tRNA(Ala) → H+ + L-glycine + tRNA(Ala) | cytoplasm | - | DTD1 [YDL219W] | -
r_0502_rvs: glycine hydroxymethyltransferase | H2O + 5,10-methylenetetrahydrofolate + L-glycine + 0.000467759 YLR058C → L-serine + THF | cytoplasm | - | SHM2 [YLR058C] | -
r_0309: cystathionine beta-synthase | L-homocysteine + L-serine + 6.84454e-05 YGR155W → H2O + L-cystathionine | cytoplasm | - | CYS4 [YGR155W] | -
r_0308_1: cystathionine b-lyase | H2O + L-cystathionine + 4.28682e-05 YFR055W → pyruvate + ammonium + L-homocysteine | cytoplasm | - | IRC7 [YFR055W] | -
r_0544_2: homocysteine S-methyltransferase | S-adenosyl-L-methionine + L-homocysteine + 6.28083e-05 YPL273W → H+ + L-methionine + S-adenosyl-L-homocysteine | cytoplasm | - | SAM4 [YPL273W] | -
r_4186_fwd: L-methionine:thioredoxin-disulfide S-oxidoreductase | H2O + L-methionine + TRX1 disulphide + 4.84252e-06 YER042W → H+ + TRX1 + L-methionine (S)-S-oxide | cytoplasm | - | MXR1 [YER042W] | -
r_0550_1: hydrogen peroxide reductase (thioredoxin) | H+ + hydrogen peroxide + TRX1 + 7.42934e-07 YDR453C + 1.48587e-07 YGR209C → 2 H2O + TRX1 disulphide | cytoplasm | - | TSA2 [YDR453C] and TRX2 [YGR209C] | -
r_1038_1: thioredoxin reductase (NADPH) | NADPH + TRX1 disulphide + 0.000152654 YGR209C + 0.000152654 YDR353W → NADP(+) + TRX1 | cytoplasm | - | TRR1 [YDR353W] and TRX2 [YGR209C] | -
r_0676_fwd: L-allo-threonine dehydrogenase | NADP(+) + L-allothreonine + 1.75447e-05 YMR226C → H+ + NADPH + L-2-amino-3-oxobutanoate | cytoplasm | - | ORA1 [YMR226C] | -
r_0500: glycine C-acetyltransferase | CoA + L-2-amino-3-oxobutanoate → acetyl-CoA + L-glycine | cytoplasm | - | - | -
r_0024_2: 2-isopropylmalate synthase | H2O + 3-methyl-2-oxobutanoate + acetyl-CoA + 3.8223e-05 YOR108W → H+ + 2-isopropylmalate + CoA | cytoplasm | - | LEU9 [YOR108W] | -
r_0103_fwd: acetyl-CoA C-acetyltransferase | 2 acetyl-CoA + 3.18205e-05 YPL028W → CoA + acetoacetyl-CoA | cytoplasm | - | ERG10 [YPL028W] | -
r_0103_rvs: acetyl-CoA C-acetyltransferase | CoA + acetoacetyl-CoA + 0.000154319 YPL028W → 2 acetyl-CoA | cytoplasm | - | ERG10 [YPL028W] | -
r_0109: acetyl-CoA carboxylase, reaction | 4.69584e-05 YDL141W + 3.26797e-05 YNR016C + acetyl-CoA + ATP + bicarbonate → ADP + H+ + malonyl-CoA + phosphate | cytoplasm | - | BPL1 [YDL141W] and ACC1 [YNR016C] | -
r_2140: fatty-acyl-CoA synthase (n-C16:0CoA) | 21 H+ + 14 NADPH + acetyl-CoA + 7 malonyl-CoA + 0.000154076 YKL182W + 0.000154076 YPL231W → 7 H2O + 14 NADP(+) + 7 CoA + 7 CO2 + palmitoyl-CoA | cytoplasm | - | FAS1 [YKL182W] and FAS2 [YPL231W] | -
r_0690: L-serine dehydrogenase | NADP(+) + L-serine + 4.37864e-06 YMR226C → H+ + NADPH + L-alpha-formylglycine | cytoplasm | - | ORA1 [YMR226C] | -
r_0732_fwd: methylenetetrahydrofolate dehydrogenase (NADP) | NADP(+) + 5,10-methylenetetrahydrofolate + 2.78856e-05 YGR204W → NADPH + 5,10-methenyl-THF | cytoplasm | - | ADE3 [YGR204W] | -
r_0725_fwd: methenyltetrahydrofolate cyclohydrolase | H2O + 5,10-methenyl-THF + 2.33477e-05 YGR204W → H+ + 10-formyl-THF | cytoplasm | - | ADE3 [YGR204W] | -
r_0499: glycinamide ribotide transformylase | 10-formyl-THF + 5-phospho-ribosyl-glycineamide + 1.66908e-05 YDR408C → H+ + 5'-phosphoribosyl-N-formylglycineamide + THF | cytoplasm | - | ADE8 [YDR408C] | -
r_0079: 5'-phosphoribosylformyl glycinamidine synthetase | H2O + L-glutamine + ATP + 5'-phosphoribosyl-N-formylglycineamide + 2.79488e-05 YGR061C → H+ + phosphate + L-glutamate + ADP + 5'-phosphoribosyl-N-formylglycineamidine | cytoplasm | - | ADE6 [YGR061C] | -
r_0855: phopshoribosylaminoimidazole synthetase | ATP + 5'-phosphoribosyl-N-formylglycineamidine + 1.75515e-06 YGL234W → H+ + phosphate + ADP + 5'-phosphoribosyl-5-aminoimidazole | cytoplasm | - | ADE57 [YGL234W] | -
r_0911: phosphoribosylaminoimidazole-carboxylase | CO2 + 5'-phosphoribosyl-5-aminoimidazole + 0.000107889 YOR128C → H+ + phosphoribosyl-carboxy-aminoimidazole | cytoplasm | - | ADE2 [YOR128C] | -
r_0908: phosphoribosyl amino imidazolesuccinocarbozamide synthetase | ATP + L-aspartate + phosphoribosyl-carboxy-aminoimidazole + 6.56653e-06 YAR015W → 2 H+ + phosphate + ADP + 5'-phosphoribosyl-4-(N-succinocarboxamide)-5-aminoimidazole | cytoplasm | - | ADE1 [YAR015W] | -
r_0151: adenylosuccinate lyase (AICAR) | 5'-phosphoribosyl-4-(N-succinocarboxamide)-5-aminoimidazole + 2.51102e-05 YLR359W → AICAR + fumarate | cytoplasm | - | ADE13 [YLR359W] | -
r_0912_1_fwd: phosphoribosylaminoimidazolecarboxamide formyltransferase | AICAR + 10-formyl-THF + 4.93346e-05 YLR028C → THF + phosphoribosyl-formamido-carboxamide | cytoplasm | - | ADE16 [YLR028C] | -
r_0570_1_fwd: inosine monophosphate cyclohydrolase | phosphoribosyl-formamido-carboxamide + 1.38372e-05 YLR028C → H2O + IMP | cytoplasm | - | ADE16 [YLR028C] | -
r_0565_2: IMP dehydrogenase | NAD + H2O + IMP + 0.00109148 YLR432W → H+ + NADH + xanthosine-5-phosphate | cytoplasm | - | IMD3 [YLR432W] | -
r_1620: 5'-nucleotidase (XMP) | H2O + xanthosine-5-phosphate → phosphate + xanthosine | cytoplasm | - | - | -
r_0565_3: IMP dehydrogenase | NAD + H2O + IMP + 0.000931897 YML056C → H+ + NADH + xanthosine-5-phosphate | cytoplasm | - | IMD4 [YML056C] | -
r_0570_1_rvs: inosine monophosphate cyclohydrolase | H2O + IMP + 0.000368474 YLR028C → phosphoribosyl-formamido-carboxamide | cytoplasm | - | ADE16 [YLR028C] | -
r_0570_2_fwd: inosine monophosphate cyclohydrolase | phosphoribosyl-formamido-carboxamide + 0.000131368 YMR120C → H2O + IMP | cytoplasm | - | ADE17 [YMR120C] | -
r_0570_2_rvs: inosine monophosphate cyclohydrolase | H2O + IMP + 2.78308e-06 YMR120C → phosphoribosyl-formamido-carboxamide | cytoplasm | - | ADE17 [YMR120C] | -
r_0912_1_rvs: phosphoribosylaminoimidazolecarboxamide formyltransferase | THF + phosphoribosyl-formamido-carboxamide + 0.000167214 YLR028C → AICAR + 10-formyl-THF | cytoplasm | - | ADE16 [YLR028C] | -
r_0695: L-tyrosine N-formyltransferase | 10-formyl-THF + L-tyrosine + 3.45145e-05 YDR403W → H+ + THF + N-formyl-L-tyrosine | cytoplasm | - | DIT1 [YDR403W] | -
r_0763: N-formyltyrosine oxidase | H+ + NADPH + 2 N-formyl-L-tyrosine + 8.20887e-05 YDR403W + 8.20887e-05 YDR402C → NADP(+) + N,N'-diformyldityrosine | cytoplasm | - | DIT2 [YDR402C] and DIT1 [YDR403W] | -
r_0889_2: phosphogluconate dehydrogenase | NADP(+) + 6-phospho-D-gluconate + 1.67685e-05 YHR183W → NADPH + CO2 + D-ribulose 5-phosphate | cytoplasm | - | GND1 [YHR183W] | -
r_0982_fwd: ribose-5-phosphate isomerase | D-ribulose 5-phosphate + 6.16213e-06 YOR095C → ribose-5-phosphate | cytoplasm | - | RKI1 [YOR095C] | -
r_0916_1: phosphoribosylpyrophosphate synthetase | ATP + ribose-5-phosphate + 3.09374e-05 YER099C + 3.09374e-05 YKL181W → H+ + AMP + PRPP | cytoplasm | - | PRS1 [YKL181W] and PRS2 [YER099C] | -
r_0225: ATP phosphoribosyltransferase | ATP + PRPP + 0.000156407 YER055C → diphosphate + 5-phosphoribosyl-ATP | cytoplasm | - | HIS1 [YER055C] | -
r_0910: phosphoribosyl-ATP pyrophosphatase | H2O + 5-phosphoribosyl-ATP + 5.74116e-05 YCL030C → H+ + diphosphate + 1-(5-phosphoribosyl)-5'-AMP | cytoplasm | - | HIS4 [YCL030C] | -
r_0909: phosphoribosyl-AMP cyclohydrolase | H2O + 1-(5-phosphoribosyl)-5'-AMP + 1.6488e-05 YCL030C → 1-(5-phospho-D-ribosyl)-5-[(5-phospho-D-ribosylamino)methylideneamino]imidazole-4-carboxamide | cytoplasm | - | HIS4 [YCL030C] | -
r_0007: 1-(5-phosphoribosyl)-5-[(5-phosphoribosylamino)methylideneamino)imidazole-4-carboxamide isomerase | 1-(5-phospho-D-ribosyl)-5-[(5-phospho-D-ribosylamino)methylideneamino]imidazole-4-carboxamide + 0.000148009 YIL020C → 5-[(5-phospho-1-deoxy-D-ribulos-1-ylamino)methylideneamino]-1-(5-phospho-D-ribosyl)imidazole-4-carboxamide | cytoplasm | - | HIS6 [YIL020C] | -
r_0563: Imidazole-glycerol-3-phosphate synthase | 5-[(5-phospho-1-deoxy-D-ribulos-1-ylamino)methylideneamino]-1-(5-phospho-D-ribosyl)imidazole-4-carboxamide + L-glutamine + 0.000256083 YBR248C → H+ + L-glutamate + AICAR + D-erythro-1-(imidazol-4-yl)glycerol 3-phosphate | cytoplasm | - | HIS7 [YBR248C] | -
r_0912_2_fwd: phosphoribosylaminoimidazolecarboxamide formyltransferase | AICAR + 10-formyl-THF + 0.000141957 YMR120C → THF + phosphoribosyl-formamido-carboxamide | cytoplasm | - | ADE17 [YMR120C] | -
r_0912_2_rvs: phosphoribosylaminoimidazolecarboxamide formyltransferase | THF + phosphoribosyl-formamido-carboxamide + 2.20683e-06 YMR120C → AICAR + 10-formyl-THF | cytoplasm | - | ADE17 [YMR120C] | -
r_0725_rvs: methenyltetrahydrofolate cyclohydrolase | H+ + 10-formyl-THF + 1.85232e-05 YGR204W → H2O + 5,10-methenyl-THF | cytoplasm | - | ADE3 [YGR204W] | -
r_0732_rvs: methylenetetrahydrofolate dehydrogenase (NADP) | NADPH + 5,10-methenyl-THF + 0.000209018 YGR204W → NADP(+) + 5,10-methylenetetrahydrofolate | cytoplasm | - | ADE3 [YGR204W] | -
r_0080_2: 5,10-methylenetetrahydrofolate reductase (NADPH) | H+ + NADPH + 5,10-methylenetetrahydrofolate + 1.46977e-05 YPL023C → NADP(+) + 5-methyltetrahydrofolate | cytoplasm | - | MET12 [YPL023C] | -
r_0939: prephenate dehydrogenase (NADP) | NADP(+) + prephenate + 8.2236e-05 YBR166C → NADPH + CO2 + 3-(4-hydroxyphenyl)pyruvate | cytoplasm | - | TYR1 [YBR166C] | -
r_1063_fwd: tyrosine transaminase | L-glutamate + 3-(4-hydroxyphenyl)pyruvate + 1.62824e-05 YGL202W → 2-oxoglutarate + L-tyrosine | cytoplasm | - | ARO8 [YGL202W] | -
r_0663_fwd: isoleucine transaminase | 2-oxoglutarate + L-isoleucine + 6.39029e-05 YJR148W → L-glutamate + (S)-3-methyl-2-oxopentanoate | cytoplasm | - | BAT2 [YJR148W] | -
r_0064_1: 3-methyl-2-oxopentanoate decarboxylase | H+ + (S)-3-methyl-2-oxopentanoate + 3.09282e-05 YDL080C → CO2 + 2-methylbutanal | cytoplasm | - | THI3 [YDL080C] | -
r_0166_1: aldehyde dehydrogenase (2-methylbutanol, NAD) | H+ + NADH + 2-methylbutanal + 7.80357e-07 YBR145W → NAD + 2-methylbutanol | cytoplasm | - | ADH5 [YBR145W] | -
r_0158_1: alcohol acetyltransferase (2-methylbutanol) | acetyl-CoA + 2-methylbutanol + 0.000212158 YGR177C → CoA + 2-methylbutyl acetate | cytoplasm | - | ATF2 [YGR177C] | -
r_0158_2: alcohol acetyltransferase (2-methylbutanol) | acetyl-CoA + 2-methylbutanol + 0.000153603 YOR377W → CoA + 2-methylbutyl acetate | cytoplasm | - | ATF1 [YOR377W] | -
r_0166_2: aldehyde dehydrogenase (2-methylbutanol, NAD) | H+ + NADH + 2-methylbutanal + 8.63652e-07 YDL168W → NAD + 2-methylbutanol | cytoplasm | - | SFA1 [YDL168W] | -
r_0166_3: aldehyde dehydrogenase (2-methylbutanol, NAD) | H+ + NADH + 2-methylbutanal + 2.54075e-06 YOL086C → NAD + 2-methylbutanol | cytoplasm | - | ADH1 [YOL086C] | -
r_0168_1: aldehyde dehydrogenase (2-methylbutanol, NADP) | H+ + NADPH + 2-methylbutanal + 9.47899e-06 YCR105W → NADP(+) + 2-methylbutanol | cytoplasm | - | ADH7 [YCR105W] | -
r_1023: succinate-semialdehyde dehydrogenase (NADP) | H2O + NADP(+) + succinic semialdehyde + 8.04338e-06 YBR006W → 2 H+ + NADPH + succinate | cytoplasm | - | UGA2 [YBR006W] | -
r_0455_rvs: soluble fumarate reductase | H+ + FAD + succinate + 0.000479717 YEL047C → fumarate + FADH2 | cytoplasm | - | FRD1 [YEL047C] | -
r_0455_fwd: soluble fumarate reductase | fumarate + FADH2 + 5.17204e-05 YEL047C → H+ + FAD + succinate | cytoplasm | - | FRD1 [YEL047C] | -
r_0815_1_rvs: O-succinylhomoserine lyase (L-cysteine) | H+ + L-cystathionine + succinate + 0.000323636 YLL058W → L-cysteine + O-succinyl-L-homoserine | cytoplasm | - | HSU1 [YLL058W] | -
r_0311: cystathionine gamma-synthase | L-cysteine + O-acetyl-L-homoserine + 0.000162721 YJR130C → H+ + acetate + L-cystathionine | cytoplasm | - | STR2 [YJR130C] | -
r_0112_2: acetyl-CoA synthetase | CoA + ATP + acetate + 1.70813e-05 YLR153C → acetyl-CoA + AMP + diphosphate | cytoplasm | - | ACS2 [YLR153C] | -
r_0159_1: alcohol acetyltransferase (ethanol) | acetyl-CoA + ethanol + 2.51724e-05 YGR177C → CoA + ethyl acetate | cytoplasm | - | ATF2 [YGR177C] | -
r_0369: ethyl acetate-hydrolyzing esterase | H2O + ethyl acetate + 0.00653079 YOR126C → H+ + acetate + ethanol | cytoplasm | - | IAH1 [YOR126C] | -
r_4397: N-Acyl-Aliphatic-L-Amino Acid Amidohydrolase | H2O + N(alpha)-acetyl-L-methionine ⇌ L-methionine + acetate | cytoplasm | - | - | -
r_4569: Carboxylic ester hydrolases | H+ + acetate + Hydroquinone → H2O + 4-hydroxyphenyl acetate | cytoplasm | - | - | -
r_4202_fwd: L-methionine:oxidized-thioredoxin S-oxidoreductase | H2O + L-methionine + TRX1 disulphide + 1.2212e-05 YKL069W → H+ + TRX1 + L-Methionine S-oxide | cytoplasm | - | YKL069W | -
r_0550_2: hydrogen peroxide reductase (thioredoxin) | H+ + hydrogen peroxide + TRX1 + 2.35327e-06 YDR453C + 4.70655e-07 YLR043C → 2 H2O + TRX1 disulphide | cytoplasm | - | TSA2 [YDR453C] and TRX1 [YLR043C] | -
r_1038_2: thioredoxin reductase (NADPH) | NADPH + TRX1 disulphide + 0.000472433 YLR043C + 0.000472433 YDR353W → NADP(+) + TRX1 | cytoplasm | - | TRR1 [YDR353W] and TRX1 [YLR043C] | -
r_4158_rvs: NADPH2:quinone oxidoreductase | NADP(+) + 2 1,4-benzosemiquinone + 0.00025277 YBR046C → H+ + NADPH + 2 quinone | cytoplasm | - | ZTA1 [YBR046C] | -
r_4158_fwd: NADPH2:quinone oxidoreductase | H+ + NADPH + 2 quinone + 0.000119853 YBR046C → NADP(+) + 2 1,4-benzosemiquinone | cytoplasm | - | ZTA1 [YBR046C] | -
r_4198_fwd: Benzil reductase ((S)-benzoin forming) IRC24 (EC 1.1.1.320) (Increased recombination centers protein 24) | NADP(+) + (S)-benzoin + 0.000106546 YIR036C → H+ + NADPH + benzil | cytoplasm | - | IRC24 [YIR036C] | -
r_4198_rvs: Benzil reductase ((S)-benzoin forming) IRC24 (EC 1.1.1.320) (Increased recombination centers protein 24) | H+ + NADPH + benzil + 6.11192e-05 YIR036C → NADP(+) + (S)-benzoin | cytoplasm | - | IRC24 [YIR036C] | -
r_4292_fwd: 4-Aminobutyraldehyde:NAD+ oxidoreductase | H2O + NADP(+) + 4-aminobutanal + 2.72818e-05 YMR110C → 2 H+ + NADPH + gamma-aminobutyrate | cytoplasm | - | HFD1 [YMR110C] | -
r_4292_rvs: 4-Aminobutyraldehyde:NAD+ oxidoreductase | 2 H+ + NADPH + gamma-aminobutyrate + 1.78539e-05 YMR110C → H2O + NADP(+) + 4-aminobutanal | cytoplasm | - | HFD1 [YMR110C] | -
r_4293: 4-aminobutanal:NAD+ 1-oxidoreductase; 4-aminobutyraldehyde:NAD+ oxidoreductase | NAD + H2O + 4-aminobutanal + 2.2335e-05 YMR110C → 2 H+ + NADH + gamma-aminobutyrate | cytoplasm | - | HFD1 [YMR110C] | -
r_4330_fwd: Pyridoxine:NADP+ 4-oxidoreductase | NADP(+) + pyridoxine + 8.83059e-05 YPR127W → H+ + NADPH + pyridoxal | cytoplasm | - | YPR127W | -
r_0953: pyridoxal oxidase | 2 H2O + ammonium + 0.5 oxygen + pyridoxal + 0.000125926 YBR035C → 2 hydrogen peroxide + pyridoxamine | cytoplasm | - | PDX3 [YBR035C] | -
r_2026: pyridoxamine kinase | ATP + pyridoxamine → H+ + ADP + pyridoxamine 5'-phosphate | cytoplasm | - | - | -
r_0954: pyridoxamine 5'-phosphate oxidase | H2O + oxygen + pyridoxamine 5'-phosphate + 0.000492526 YBR035C → ammonium + hydrogen peroxide + pyridoxal 5'-phosphate | cytoplasm | - | PDX3 [YBR035C] | -
r_4211_1_rvs: D-ribose 5-phosphate,D-glyceraldehyde 3-phosphate pyridoxal 5-phosphate-lyase (glutamine-hydrolyzing) | H+ + 3 H2O + phosphate + L-glutamate + pyridoxal 5'-phosphate + 9.67814e-07 YFL060C → L-glutamine + glyceraldehyde 3-phosphate + aldehydo-D-ribose 5-phosphate | cytoplasm | - | SNO3 [YFL060C] | - Closed in the default model.
r_0486_1_fwd: glyceraldehyde-3-phosphate dehydrogenase | NAD + phosphate + glyceraldehyde 3-phosphate + 7.02069e-06 YGR192C → H+ + NADH + 1,3-bisphospho-D-glycerate | cytoplasm | - | TDH3 [YGR192C] | -
r_0356_fwd: diphosphoglyceromutase | 1,3-bisphospho-D-glycerate + 1.6812e-05 YKL152C → H+ + 2,3-bisphospho-D-glyceric acid | cytoplasm | - | GPM1 [YKL152C] | -
r_0356_rvs: diphosphoglyceromutase | H+ + 2,3-bisphospho-D-glyceric acid + 2.49632e-06 YKL152C → 1,3-bisphospho-D-glycerate | cytoplasm | - | GPM1 [YKL152C] | -
r_0486_1_rvs: glyceraldehyde-3-phosphate dehydrogenase | H+ + NADH + 1,3-bisphospho-D-glycerate + 1.60308e-05 YGR192C → NAD + phosphate + glyceraldehyde 3-phosphate | cytoplasm | - | TDH3 [YGR192C] | -
r_0486_2_fwd: glyceraldehyde-3-phosphate dehydrogenase | NAD + phosphate + glyceraldehyde 3-phosphate + 1.86278e-05 YJL052W → H+ + NADH + 1,3-bisphospho-D-glycerate | cytoplasm | - | TDH1 [YJL052W] | -
r_0486_2_rvs: glyceraldehyde-3-phosphate dehydrogenase | H+ + NADH + 1,3-bisphospho-D-glycerate + 8.03943e-06 YJL052W → NAD + phosphate + glyceraldehyde 3-phosphate | cytoplasm | - | TDH1 [YJL052W] | -
r_0486_3_fwd: glyceraldehyde-3-phosphate dehydrogenase | NAD + phosphate + glyceraldehyde 3-phosphate + 2.5688e-06 YJR009C → H+ + NADH + 1,3-bisphospho-D-glycerate | cytoplasm | - | TDH2 [YJR009C] | -
r_0486_3_rvs: glyceraldehyde-3-phosphate dehydrogenase | H+ + NADH + 1,3-bisphospho-D-glycerate + 4.67474e-06 YJR009C → NAD + phosphate + glyceraldehyde 3-phosphate | cytoplasm | - | TDH2 [YJR009C] | -
r_1048_1_fwd: transaldolase | glyceraldehyde 3-phosphate + sedoheptulose 7-phosphate + 1.49727e-05 YGR043C → D-erythrose 4-phosphate + D-fructose 6-phosphate | cytoplasm | - | NQM1 [YGR043C] | -
r_0042_1: 3-deoxy-D-arabino-heptulosonate 7-phosphate synthetase | H2O + D-erythrose 4-phosphate + phosphoenolpyruvate + 0.00010338 YBR249C → phosphate + 7-phospho-2-dehydro-3-deoxy-D-arabino-heptonic acid | cytoplasm | - | ARO4 [YBR249C] | -
r_0040: 3-dehydroquinate synthase | 7-phospho-2-dehydro-3-deoxy-D-arabino-heptonic acid + 1.9624e-05 YDR127W → phosphate + 3-dehydroquinate | cytoplasm | - | ARO1 [YDR127W] | -
r_0039: 3-dehydroquinate dehydratase | 3-dehydroquinate + 2.8075e-05 YDR127W → H2O + 3-dehydroshikimate | cytoplasm | - | ARO1 [YDR127W] | -
r_0996: shikimate dehydrogenase | H+ + NADPH + 3-dehydroshikimate + 2.267e-05 YDR127W → NADP(+) + shikimate | cytoplasm | - | ARO1 [YDR127W] | -
r_4490: Xylitol:NADP+ 4-oxidoreductase (L-xylulose-forming) | H+ + NADPH + L-xylulose ⇌ NADP(+) + xylitol | cytoplasm | - | - | -
r_4574: 3-Oxopropanoate:NADP+ oxidoreductase (decarboxylating, CoA-acetylating) | NADP(+) + CoA + 3-oxopropanoate → NADPH + acetyl-CoA + CO2 | cytoplasm | - | - | -
r_0159_2: alcohol acetyltransferase (ethanol) | acetyl-CoA + ethanol + 9.87877e-05 YOR377W → CoA + ethyl acetate | cytoplasm | - | ATF1 [YOR377W] | -
r_0160_1: alcohol acetyltransferase (isoamyl alcohol) | acetyl-CoA + isoamylol + 4.74472e-05 YGR177C → CoA + isoamyl acetate | cytoplasm | - | ATF2 [YGR177C] | -
r_0656: isoamyl acetate-hydrolyzing esterase | H2O + isoamyl acetate + 0.00982545 YOR126C → H+ + acetate + isoamylol | cytoplasm | - | IAH1 [YOR126C] | -
r_0160_2: alcohol acetyltransferase (isoamyl alcohol) | acetyl-CoA + isoamylol + 0.000167828 YOR377W → CoA + isoamyl acetate | cytoplasm | - | ATF1 [YOR377W] | -
r_0161_1: alcohol acetyltransferase (isobutyl alcohol) | acetyl-CoA + isobutanol + 0.00012068 YGR177C → CoA + isobutyl acetate | cytoplasm | - | ATF2 [YGR177C] | -
r_0657: isobutyl acetate-hydrolyzing esterase | H2O + isobutyl acetate + 0.0105519 YOR126C → H+ + acetate + isobutanol | cytoplasm | - | IAH1 [YOR126C] | -
r_0161_2: alcohol acetyltransferase (isobutyl alcohol) | acetyl-CoA + isobutanol + 1.17164e-05 YOR377W → CoA + isobutyl acetate | cytoplasm | - | ATF1 [YOR377W] | -
r_0162_1: alcohol acetyltransferase (phenylethanol alcohol) | acetyl-CoA + 2-phenylethanol + 7.72577e-05 YGR177C → CoA + phenethyl acetate | cytoplasm | - | ATF2 [YGR177C] | -
r_0162_2: alcohol acetyltransferase (phenylethanol alcohol) | acetyl-CoA + 2-phenylethanol + 0.00017778 YOR377W → CoA + phenethyl acetate | cytoplasm | - | ATF1 [YOR377W] | -
r_0252_1: carnitine O-acetyltransferase | acetyl-CoA + (R)-carnitine + 3.66185e-06 YAR035W → CoA + O-acetylcarnitine | cytoplasm | - | YAT1 [YAR035W] | -
r_0252_2: carnitine O-acetyltransferase | acetyl-CoA + (R)-carnitine + 3.47032e-06 YER024W → CoA + O-acetylcarnitine | cytoplasm | - | YAT2 [YER024W] | -
r_0549: homoserine O-trans-acetylase | acetyl-CoA + L-homoserine + 5.68701e-05 YNL277W → CoA + O-acetyl-L-homoserine | cytoplasm | - | MET2 [YNL277W] | -
r_0812: O-acetylhomoserine (thiol)-lyase | O-acetyl-L-homoserine + methanethiol + 6.12474e-05 YLR303W → H+ + L-methionine + acetate | cytoplasm | - | MET17 [YLR303W] | -
r_0813: O-acetylhomoserine (thiol)-lyase | O-acetyl-L-homoserine + hydrogen sulfide + 6.05095e-05 YLR303W → L-homocysteine + acetate | cytoplasm | - | MET17 [YLR303W] | -
r_4484_1_rvs: O4-succinyl-L-homoserine:hydrogen sulfide S-(3-amino-3-carboxypropyl)transferase; O-succinyl-L-homoserine succinate-lyase (adding hydrogen sulfide) | L-homocysteine + succinate + 7.71505e-05 YJR130C → hydrogen sulfide + O-succinyl-L-homoserine | cytoplasm | - | STR2 [YJR130C] | -
r_0312: cysteine synthase | hydrogen sulfide + O-acetyl-L-serine + 6.97174e-05 YLR303W → acetate + L-cysteine | cytoplasm | - | MET17 [YLR303W] | -
r_0313: cysteinyl-tRNA synthetase | ATP + L-cysteine + tRNA(Cys) + 4.54305e-05 YNL247W → AMP + diphosphate + Cys-tRNA(Cys) | cytoplasm | - | CRS1 [YNL247W] | -
r_0460: gamma-glutamylcysteine synthetase | L-glutamate + ATP + L-cysteine + 0.000291907 YJL101C → H+ + phosphate + ADP + L-gamma-glutamyl-L-cysteine | cytoplasm | - | GSH1 [YJL101C] | -
r_0815_1_fwd: O-succinylhomoserine lyase (L-cysteine) | L-cysteine + O-succinyl-L-homoserine + 4.69828e-05 YLL058W → H+ + L-cystathionine + succinate | cytoplasm | - | HSU1 [YLL058W] | -
r_0308_2: cystathionine b-lyase | H2O + L-cystathionine + 2.59429e-05 YGL184C → pyruvate + ammonium + L-homocysteine | cytoplasm | - | STR3 [YGL184C] | -
r_4484_2_rvs: O4-succinyl-L-homoserine:hydrogen sulfide S-(3-amino-3-carboxypropyl)transferase; O-succinyl-L-homoserine succinate-lyase (adding hydrogen sulfide) | L-homocysteine + succinate + 1.26912e-05 YLL058W → hydrogen sulfide + O-succinyl-L-homoserine | cytoplasm | - | HSU1 [YLL058W] | -
r_4481: Hydrogen sulfide oxidation | 2 oxygen + hydrogen sulfide → H+ + sulphate | cytoplasm | - | - | -
r_1025: sulfate adenylyltransferase | H+ + ATP + sulphate + 0.000148654 YJR010W → diphosphate + 5'-adenylyl sulfate | cytoplasm | - | MET3 [YJR010W] | -
r_0154: adenylyl-sulfate kinase | ATP + 5'-adenylyl sulfate + 5.06768e-05 YKL001C → H+ + ADP + 3'-phospho-5'-adenylyl sulfate | cytoplasm | - | MET14 [YKL001C] | -
r_0883_1: phosphoadenylyl-sulfate reductase (thioredoxin) | 3'-phospho-5'-adenylyl sulfate + TRX1 + 0.00202444 YGR209C + 0.00202444 YPR167C → H+ + adenosine 3',5'-bismonophosphate + TRX1 disulphide + sulphite | cytoplasm | - | TRX2 [YGR209C] and MET16 [YPR167C] | -
r_0032: 3',5'-bisphosphate nucleotidase | H2O + adenosine 3',5'-bismonophosphate + 2.95233e-05 YOL064C → phosphate + AMP | cytoplasm | - | MET22 [YOL064C] | -
r_1027: sulfite reductase (NADPH2) | 4 H+ + 3 NADPH + sulphite + 3.63311e-05 YFR030W + 3.63311e-05 YJR137C → 3 H2O + 3 NADP(+) + hydrogen sulfide | cytoplasm | - | MET10 [YFR030W] and MET5 [YJR137C] | -
r_4484_1_fwd: O4-succinyl-L-homoserine:hydrogen sulfide S-(3-amino-3-carboxypropyl)transferase; O-succinyl-L-homoserine succinate-lyase (adding hydrogen sulfide) | hydrogen sulfide + O-succinyl-L-homoserine + 0.000242954 YJR130C → L-homocysteine + succinate | cytoplasm | - | STR2 [YJR130C] | -
r_4484_3_rvs: O4-succinyl-L-homoserine:hydrogen sulfide S-(3-amino-3-carboxypropyl)transferase; O-succinyl-L-homoserine succinate-lyase (adding hydrogen sulfide) | L-homocysteine + succinate + 4.3897e-05 YML082W → hydrogen sulfide + O-succinyl-L-homoserine | cytoplasm | - | YML082W | -
r_4484_2_fwd: O4-succinyl-L-homoserine:hydrogen sulfide S-(3-amino-3-carboxypropyl)transferase; O-succinyl-L-homoserine succinate-lyase (adding hydrogen sulfide) | hydrogen sulfide + O-succinyl-L-homoserine + 4.86903e-05 YLL058W → L-homocysteine + succinate | cytoplasm | - | HSU1 [YLL058W] | -
r_0815_2_rvs: O-succinylhomoserine lyase (L-cysteine) | H+ + L-cystathionine + succinate + 0.00012347 YML082W → L-cysteine + O-succinyl-L-homoserine | cytoplasm | - | YML082W | -
r_0815_2_fwd: O-succinylhomoserine lyase (L-cysteine) | L-cysteine + O-succinyl-L-homoserine + 5.34378e-05 YML082W → H+ + L-cystathionine + succinate | cytoplasm | - | YML082W | -
r_0310: cystathionine g-lyase | H2O + L-cystathionine + 0.000472948 YAL012W → ammonium + 2-oxobutanoate + L-cysteine | cytoplasm | - | CYS3 [YAL012W] | -
r_4355: 2-aminobutanoate:2-oxoglutarate aminotransferase | L-glutamate + 2-oxobutanoate ⇌ 2-oxoglutarate + 2-aminobutanoate | cytoplasm | - | - | -
r_0681: L-erythro-4-hydroxyglutamate:2-oxoglutarate aminotransferase | 2-oxoglutarate + erythro-4-hydroxy-L-glutamic acid + 3.16636e-06 YLR027C → L-glutamate + 4-hydroxy-2-oxoglutarate | cytoplasm | - | AAT2 [YLR027C] | -
r_0468: glutamate 5-kinase | L-glutamate + ATP + 2.6618e-05 YDR300C → ADP + L-gamma-glutamyl phosphate | cytoplasm | - | PRO1 [YDR300C] | -
r_0473: glutamate-5-semialdehyde dehydrogenase | H+ + NADPH + L-gamma-glutamyl phosphate + 2.17151e-05 YOR323C → phosphate + NADP(+) + L-glutamic 5-semialdehyde | cytoplasm | - | PRO2 [YOR323C] | -
r_1887: L-glutamate 5-semialdehyde dehydratase | L-glutamic 5-semialdehyde ⇌ H+ + H2O + 1-pyrroline-5-carboxylate | cytoplasm | - | - | -
r_0957: pyrroline-5-carboxylate reductase | 2 H+ + NADPH + 1-pyrroline-5-carboxylate + 0.000102846 YER023W → NADP(+) + L-proline | cytoplasm | - | PRO3 [YER023W] | -
r_0941: prolyl-tRNA synthetase | ATP + L-proline + tRNA(Pro) + 1.32686e-05 YHR020W → AMP + diphosphate + Pro-tRNA(Pro) | cytoplasm | - | YHR020W | -
r_4576: (R)-2,3-Dihydroxy-3-methylbutanoate:NADP+ oxidoreductase (isomerizing) | NADP(+) + (R)-2,3-dihydroxy-3-methylbutanoate ⇌ H+ + NADPH + 3-hydroxy-3-methyl-2-oxobutanoate | cytoplasm | - | - | -